Glyoxylate and dicarboxylate metabolism in Enterococcus faecalis T18
Subsystem of AGORA2 Enterococcus faecalis T18, a genome-scale metabolic model of Enterococcus faecalis T18, version 2.01. It holds 3 reactions and 2 genes.

reaction | equation | compartment | EC | gene rule | PMID
Phosphoglycolate Phosphatase | 2-phosphonatoglycolate(3-) + H2O -> glycolate + phosphate | cytosol | 3.1.3.18 | WMY_RS15200 | -
tartronate semialdehyde reductase irreversible | 2-Hydroxy-3-oxopropanoate + H+ + NADH -> D-glycerate + NAD+ | cytosol | - | WMY_RS15025 | -
tartronate semialdehyde reductase, NADP | 2-Hydroxy-3-oxopropanoate + H+ + NADPH <-> D-glycerate + NADP+ | cytosol | 1.1.1.60 | WMY_RS15025 | -